Glyoxylate Metabolism in an organism or community that the file does not name
Subsystem of SRR9205578.asm1 (Gibbons-Lab/2021_microbiome_course_data), a genome-scale metabolic model of an organism or community that the file does not name. It holds 4 reactions and 3 genes.
The model file names no subsystems; reactions are grouped by the subsystem or pathway that their identifiers have in BiGG, VMH, KEGG or MetaCyc, so a group may be only a fragment of its pathway.

1. 4HGLSD, EC 1.2.1.88
   L 4 Hydroxyglutamate semialdehyde + H2O + NAD+ <-> L erythro 4 Hydroxyglutamate + 2 H+ + NADH  (cytosol)
   Genes: k141_12_83
   Rhea 31243, 31244; KEGG R05051; MetaNetX MNXR95015

2. Dehydroglycine Hydratase
   Dehydroglycine + H2O + H+ -> Glyoxylate + Ammonium  (cytosol)
   Genes: none (spontaneous)

3. Glycolate dehydrogenase (NAD), EC 1.1.1.26, 1.1.1.29, 1.1.1.79
   Glyoxylate + H+ + NADH -> Glycolate + NAD+  (cytosol)
   Genes: k141_12_209 or k141_6_201
   Rhea 18229, 18230; KEGG R00717; MetaNetX MNXR100331

4. Glycolate dehydrogenase (NADP), EC 1.1.1.79
   Glyoxylate + H+ + NADPH -> Glycolate + NADP+  (cytosol)
   Genes: k141_6_201
   Rhea 10992, 10993; KEGG R00465; MetaNetX MNXR100332

Genes: k141_12_83, k141_12_209, k141_6_201